Organism: Rattus norvegicus
Category: Metabolic

Reactions and transport
1. NADH + Dihydroxyacetone phosphate + Hydrogen Ion => NAD + Glycerol 3-phosphate; catalyst: Glycerol-3-phosphate dehydrogenase [NAD(+)], cytoplasmic (Gpd1l)
2. Docosanoyl-CoA + Glycerol 3-phosphate => Coenzyme A + LPA(22:0/0:0); catalyst: Glycerol-3-phosphate acyltransferase 2, mitochondrial (Gpat2)
3. Transport: LPA(22:0/0:0) [Mitochondrial Outer Membrane] => LPA(22:0/0:0) [Endoplasmic Reticulum Membrane]
4. Anteisoheptadecanoyl-CoA + LPA(22:0/0:0) => Coenzyme A + PA(22:0/a-17:0); catalyst: 1-acylglycerol-3-phosphate O-acyltransferase 1
5. Water + PA(22:0/a-17:0) => DG(22:0/a-17:0/0:0) + Phosphate; catalyst: Lipin 2
6. Anteisoheneicosanoyl-CoA + DG(22:0/a-17:0/0:0) => Coenzyme A + TG(22:0/a-17:0/a-21:0); catalyst: Diacylglycerol O-acyltransferase (Dgat1)

Linked pathways
Glycolysis via Dihydroxyacetone phosphate

Proteins
Glycerol-3-phosphate dehydrogenase [NAD(+)] (Gpd1l, D3ZAP9); Glycerol-3-phosphate acyltransferase 2, mitochondrial (Gpat2, D3ZI76); 1-acylglycerol-3-phosphate O-acyltransferase 1; Lipin 2; Diacylglycerol O-acyltransferase 1 (Dgat1, Q9ERM3)

Metabolites
Anteisoheneicosanoyl-CoA; Anteisoheptadecanoyl-CoA; Coenzyme A; DG(22:0/a-17:0/0:0); Dihydroxyacetone phosphate; Docosanoyl-CoA; Glycerol 3-phosphate; Hydrogen Ion; LPA(22:0/0:0); NAD; NADH; PA(22:0/a-17:0); Phosphate; TG(22:0/a-17:0/a-21:0); Water

Description
A triglyceride (TG, triacylglycerol, TAG, or triacylglyceride) is an ester derived from glycerol and three fatty acids. Triglycerides are the main constituents of body fat in humans and other animals, as well as vegetable fat. They are also present in the blood to enable the bidirectional transference of adipose fat and blood glucose from the liver, and are a major component of human skin oils (Wikipedia). De novo biosynthesis of triglycerides is also known as the phosphatidic acid pathway, and it is mainly associated with the liver and adipose tissue. All membrane-localized enzymes are coloured dark green in the image. First, dihydroxyacetone phosphate (or glycerone phosphate) from glycolysis is used by the cytosolic enzyme glycerol-3-phosphate dehydrogenase [NAD(+)] to synthesize sn-glycerol 3-phosphate. Second, the mitochondrial outer membrane enzyme glycerol-3-phosphate acyltransferase esterifies an acyl-group to the sn-1 position of sn-glycerol 3-phosphate to form 1-acyl-sn-glycerol 3-phosphate (lysophosphatidic acid or LPA). The next three steps are localized to the endoplasmic reticulum membrane. The enzyme 1-acyl-sn-glycerol-3-phosphate acyltransferase converts LPA into phosphatidic acid (1,2-diacyl-sn-glycerol 3-phosphate) by esterifying an acyl-group to the sn-2 position of the glycerol backbone. Next, magnesium-dependent phosphatidate phosphatase catalyzes the conversion of phosphatidic acid into diacylglycerol. Last, the enzyme diacylglycerol O-acyltransferase synthesizes triacylglycerol from diacylglycerol and a fatty acyl-CoA.

Pathway: De Novo Triacylglycerol Biosynthesis TG(22:0/a-17:0/a-21:0) (SMP0106240, PW107281)